One subsystem of Path2Models BMID000000141570, a genome-scale metabolic model of Methylobacterium nodulans (strain ORS2060 / LMG 21967): 19 reactions and 51 genes.
The model assigns no subsystems; reactions are grouped by the KEGG pathway of their KEGG reaction, so a group may be only a fragment of its pathway. Arrows are two-way because the pipeline did not curate directions.

1. D-glucose-6-phosphate:NADP+ 1-oxidoreductase, EC 1.1.1.49
   H(+) + 6-O-phosphono-D-glucono-1,5-lactone + NADPH <=> NADP(+) + beta-D-glucose 6-phosphate(2-)  (intracellular)
   Genes: Mnod_1704 or Mnod_7447 or MetaCyc_GCZK_1718_MONOMER or MetaCyc_GCZK_7533_MONOMER

2. 6-phospho-D-gluconate:NADP+ 2-oxidoreductase (decarboxylating), EC 1.1.1.-, 1.1.1.44
   CO(2) + D-ribulose 5-phosphate(2-) + NADPH <=> 6-phosphonatooxy-D-gluconate + NADP(+)  (intracellular)
   Genes: Mnod_7446 or MetaCyc_GCZK_8168_MONOMER or MetaCyc_GCZK_7532_MONOMER

3. 6-phospho-D-gluconate:NADP+ 2-oxidoreductase, EC 1.1.1.43
   H(+) + 6-phospho-2-dehydro-D-gluconate(3-) + NADPH <=> 6-phosphonatooxy-D-gluconate + NADP(+)  (intracellular)

4. Isocitrate:NADP+ oxidoreductase (decarboxylating), EC 1.1.1.42
   CO(2) + 2-oxoglutarate + NADPH <=> NADP(+) + isocitrate(3-)  (intracellular)
   Genes: Mnod_4814

5. glutathione:NADP+ oxidoreductase, EC 1.6.4.2, 1.8.1.7
   H(+) + glutathione disulfide(2-) + NADPH <=> NADP(+) + 2 glutathione  (intracellular)
   Genes: Mnod_4666 or MetaCyc_GCZK_4711_MONOMER

6. glutathione:hydrogen-peroxide oxidoreductase, EC 1.11.1.9
   hydrogen peroxide + 2 glutathione <=> glutathione disulfide(2-) + 2 H2O  (intracellular)
   Genes: Mnod_1782 or Mnod_5332 or MetaCyc_GCZK_1796_MONOMER or MetaCyc_GCZK_5388_MONOMER

7. glutathione:lipid-hydroperoxide oxidoreductase, EC 1.11.1.12
   lipid + glutathione disulfide(2-) + 2 H2O <=> alkyl hydroperoxide + 2 glutathione  (intracellular)
   Genes: MetaCyc_GCZK_1796_MONOMER

8. gamma-L-glutamyl-L-cysteine:glycine ligase (ADP-forming), EC 6.3.2.3
   H(+) + glutathione + ADP + phosphate <=> glycine + ATP + L-gamma-glutamyl-L-cysteinate(1-)  (intracellular)
   Genes: Mnod_0722 or MetaCyc_GCZK_730_MONOMER

9. L-glutamate:L-cysteine gamma-ligase (ADP-forming), EC 6.3.2.2
   H(+) + L-gamma-glutamyl-L-cysteinate(1-) + ADP + phosphate <=> ATP + L-cysteine zwitterion + L-glutamate  (intracellular)
   Genes: Mnod_7293 or MetaCyc_GCZK_374_MONOMER or MetaCyc_GCZK_7377_MONOMER

10. L-cysteinylglycine dipeptidase, EC 3.4.11.1, 3.4.11.2, 3.4.11.23, 3.4.13.-, 3.4.13.18, 3.4.13.3
   H2O + L-cysteinylglycine <=> glycine + L-cysteine zwitterion  (intracellular)
   Genes: Mnod_5475 or Mnod_5835 or Mnod_6782 or MetaCyc_GCZK_5533_MONOMER

11. R04951, EC 3.4.11.1, 3.4.11.2, 3.4.11.23, 3.4.13.-
   H2O + R-S-Cysteinylglycine <=> S-alkyl-L-cysteine + glycine  (intracellular)
   Genes: Mnod_5475 or Mnod_5835 or Mnod_6782

12. (5-Glutamyl)-peptide:amino-acid 5-glutamyltransferase, EC 2.3.2.2
   H2O + R-S-Glutathione <=> H(+) + R-S-Cysteinylglycine + L-glutamate  (intracellular)
   Genes: Mnod_1832 or Mnod_3710 or Mnod_4485

13. glutathione gamma-glutamylaminopeptidase, EC 2.3.2.2, 3.4.11.4, 3.4.19.13
   H2O + glutathione <=> L-cysteinylglycine + L-glutamate  (intracellular)
   Genes: Mnod_1832 or Mnod_3710 or Mnod_4485

14. glutathione:L-amino-acid 5-glutamyltransferase, EC 2.3.2.2
   H(+) + an L-amino acid + glutathione <=> 5-L-glutamyl amino acid + L-cysteinylglycine  (intracellular)
   Genes: Mnod_1832 or Mnod_3710 or Mnod_4485 or MetaCyc_GCZK_1846_MONOMER or MetaCyc_GCZK_3745_MONOMER or MetaCyc_GCZK_4530_MONOMER

15. (5-L-Glutamyl)-L-amino-acid 5-glutamyltransferase (cyclizing), EC 2.3.2.4
   H(+) + an L-amino acid + 5-oxo-L-prolinate <=> 5-L-glutamyl amino acid  (intracellular)

16. 5-oxo-L-proline amidohydrolase (ATP-hydrolysing), EC 3.5.2.9
   2 H2O + ATP + 5-oxo-L-prolinate <=> H(+) + ADP + L-glutamate + phosphate  (intracellular)
   Genes: MetaCyc_GCZK_1255_MONOMER or MetaCyc_GCZK_3142_MONOMER or MetaCyc_GCZK_3143_MONOMER or MetaCyc_GCZK_3442_MONOMER or MetaCyc_GCZK_3443_MONOMER or MetaCyc_GCZK_8001_MONOMER or MetaCyc_GCZK_8002_MONOMER

17. RX:glutathione R-transferase, EC 2.5.1.18
   hexyl group + R-S-Glutathione <=> glutathione + RX  (intracellular)
   Genes: Mnod_1171 or Mnod_1488 or Mnod_1653 or Mnod_2859 or Mnod_3641 or Mnod_4925 or Mnod_5423 or Mnod_6723 or Mnod_8292 or Mnod_8437 or Mnod_8513

18. gamma-L-glutamyl-L-cysteinyl-glycine:spermidine ligase (ADP-forming), EC 6.3.1.8, 6.3.1.9
   H(+) + glutathionylspermidinium(2+) + ADP + phosphate <=> spermidine(3+) + ATP + glutathione  (intracellular)
   Genes: MetaCyc_GCZK_5623_MONOMER

19. L-ornithine carboxy-lyase (putrescine-forming), EC 4.1.1.17
   H(+) + L-ornithinium(1+) <=> putrescine + CO(2)  (intracellular)
   Genes: Mnod_0286 or Mnod_1649 or MetaCyc_GCZK_294_MONOMER

Subsystem: Glutathione metabolism